Nucleotide Salvage Pathway in Muribaculum intestinale YL27
Subsystem of EMBL GEMs Muribaculum intestinale YL27, a genome-scale metabolic model of Muribaculum intestinale YL27. It holds 90 reactions and 37 genes.
The model file names no subsystems; reactions are grouped by the subsystem or pathway that their identifiers have in BiGG, VMH, KEGG or MetaCyc, so a group may be only a fragment of its pathway.

- AMP + ATP ⇌ 2 ADP in the cytosol. Adenylate kinase (EC 2.7.4.3), encoded by A4V02_RS07785 [WP_068960922_1].
- AMP + GTP ⇌ ADP + GDP in the cytosol. Adentylate kinase (GTP) (EC 2.7.4.4), encoded by gmk [WP_068960893_1] or A4V02_RS07785 [WP_068960922_1].
- ADPribose + H2O → AMP + 2 H+ + Alpha-D-Ribose 5-phosphate in the cytosol. ADPribose diphosphatase (EC 3.6.1.13), encoded by A4V02_RS08065 [WP_068960975_1] or A4V02_RS13755 [WP_068962180_1].
- 2 ATP + H+ → P1,P4-Bis(5'-adenosyl) tetraphosphate + Diphosphate in the cytosol. Ap4A synthetase (EC 2.7.7), encoded by lysS [WP_068962158_1].
- P1,P4-Bis(5'-adenosyl) tetraphosphate + H2O → 2 ADP + 2 H+ in the cytosol. Ap4A hydrolase (EC 3.6.1.41), no gene assigned.
- ATP + H+ + H2O → ITP + Ammonium in the cytosol. ATP amine hydrolysis (spontaneous) (EC 3.5.4.18), spontaneous (no gene).
- AMP + ITP ⇌ ADP + IDP in the cytosol. Adentylate kinase (ITP), encoded by A4V02_RS07785 [WP_068960922_1].
- H2O + ITP → H+ + IDP + Phosphate in the cytosol. Nucleoside-triphosphatase (ITP) (EC 3.6.1.5), encoded by rsgA [WP_068961253_1].
- H2O + ITP → H+ + IMP + Diphosphate in the cytosol. Nucleoside triphosphate pyrophosphorylase (itp) (EC 3.6.1.8), encoded by mazG [WP_068960383_1] or A4V02_RS12125 [WP_068962156_1].
- H2O + IMP → Inosine + Phosphate in the cytosol. 5'-nucleotidase (IMP) (EC 3.1.3.5), encoded by WP_068960466.1.
- Inosine + Phosphate ⇌ Hypoxanthine + Alpha-D-Ribose 1-phosphate in the cytosol. Purine-nucleoside phosphorylase (Inosine) (EC 2.4.2.15), encoded by A4V02_RS09405 [WP_068961196_1].
- Hypoxanthine + 5-Phospho-alpha-D-ribose 1-diphosphate → IMP + Diphosphate in the cytosol. Hypoxanthine phosphoribosyltransferase (Hypoxanthine) (EC 2.4.2.8), encoded by hpt [WP_068960921_1].
- Deoxyinosine + Phosphate ⇌ 2-Deoxy-D-ribose 1-phosphate + Hypoxanthine in the cytosol. Purine-nucleoside phosphorylase (Deoxyinosine) (EC 2.4.2.4), encoded by A4V02_RS09405 [WP_068961196_1].
- Deoxyuridine + Phosphate ⇌ 2-Deoxy-D-ribose 1-phosphate + Uracil in the cytosol. Deoxyuridine phosphorylase (EC 2.4.2.4), encoded by A4V02_RS09405 [WP_068961196_1].
- Deoxyadenosine + Phosphate ⇌ 2-Deoxy-D-ribose 1-phosphate + Adenine in the cytosol. Purine-nucleoside phosphorylase (Deoxyadenosine) (EC 2.4.2.1), encoded by A4V02_RS09405 [WP_068961196_1].
- Deoxyguanosine + Phosphate ⇌ 2-Deoxy-D-ribose 1-phosphate + Guanine in the cytosol. Purine-nucleoside phosphorylase (Deoxyguanosine) (EC 2.4.2.4), encoded by A4V02_RS09405 [WP_068961196_1].
- Guanine + H+ + H2O → Ammonium + Xanthine in the cytosol. Guanine deaminase (EC 3.5.4.3), encoded by guaD [WP_068961971_1].
- Phosphate + Xanthosine ⇌ Alpha-D-Ribose 1-phosphate + Xanthine in the cytosol. Purine-nucleoside phosphorylase (Xanthosine) (EC 2.4.2.1), encoded by A4V02_RS09405 [WP_068961196_1].
- Adenosine + Phosphate ⇌ Adenine + Alpha-D-Ribose 1-phosphate in the cytosol. Purine-nucleoside phosphorylase (Adenosine) (EC 2.4.2.1), encoded by A4V02_RS09405 [WP_068961196_1].
- Adenine + 5-Phospho-alpha-D-ribose 1-diphosphate → AMP + Diphosphate in the cytosol. Adenine phosphoribosyltransferase (EC 2.4.2.8), encoded by hpt [WP_068960921_1] or A4V02_RS11990 [WP_068961627_1].
- Guanosine + Phosphate ⇌ Guanine + Alpha-D-Ribose 1-phosphate in the cytosol. Purine-nucleoside phosphorylase (Guanosine) (EC 2.4.2.15), encoded by A4V02_RS09405 [WP_068961196_1].
- Guanine + 5-Phospho-alpha-D-ribose 1-diphosphate → GMP + Diphosphate in the cytosol. Guanine phosphoribosyltransferase (EC 2.4.2.8), encoded by hpt [WP_068960921_1].
- ATP + GMP ⇌ ADP + GDP in the cytosol. Guanylate kinase (GMP:ATP) (EC 2.7.4.8), encoded by gmk [WP_068960893_1].
- GMP + H2O → Guanosine + Phosphate in the cytosol. 5'-nucleotidase (GMP) (EC 3.1.3.5), encoded by WP_068960466.1 or A4V02_RS09085 [WP_068962089_1].
- Phosphate + Uridine ⇌ Alpha-D-Ribose 1-phosphate + Uracil in the cytosol. Pyrimidine-nucleoside phosphorylase (uracil) (EC 2.4.2.3), encoded by A4V02_RS00930 [WP_068959845_1].
- 5-Phospho-alpha-D-ribose 1-diphosphate + Uracil → Diphosphate + UMP in the cytosol. Uracil phosphoribosyltransferase (EC 2.4.2.9), encoded by upp [WP_068961613_1].
- H2O + UMP → Phosphate + Uridine in the cytosol. 5'-nucleotidase (UMP) (EC 3.1.3.5), encoded by WP_068960466.1 or A4V02_RS09085 [WP_068962089_1].
- ATP + Uridine → ADP + H+ + UMP in the cytosol. Uridine kinase  ATPUridine (EC 2.7.1.48), encoded by udk [WP_068959941_1] or A4V02_RS13430 [WP_068961875_1].
- ATP + UMP ⇌ ADP + UDP in the cytosol. UMP kinase (EC 2.7.4.4), encoded by cmk [WP_068960327_1] or pyrH [WP_068962133_1].
- GTP + Uridine → GDP + H+ + UMP in the cytosol. Uridine kinase (GTP:Uridine) (EC 2.7.1.48), encoded by udk [WP_068959941_1] or A4V02_RS13430 [WP_068961875_1].
- 5-Phospho-alpha-D-ribose 1-diphosphate + Xanthine → Diphosphate + Xanthosine 5'-phosphate in the cytosol. Xanthine phosphoribosyltransferase (EC 2.4.2.8), encoded by hpt [WP_068960921_1].
- H2O + Xanthosine 5'-phosphate → Phosphate + Xanthosine in the cytosol. 5'-nucleotidase (XMP) (EC 3.1.3.5), encoded by WP_068960466.1 or A4V02_RS09085 [WP_068962089_1].
- Cytosine + H+ + H2O → Ammonium + Uracil in the cytosol. Cytosine deaminase (EC 3.5.4.1), encoded by A4V02_RS08340 [WP_068961021_1].
- ATP + CMP ⇌ ADP + CDP in the cytosol. Cytidylate kinase (CMP) (EC 2.7.4.25), encoded by cmk [WP_068960327_1].
- ATP + CDP ⇌ ADP + CTP in the cytosol. Nucleoside-diphosphate kinase (ATP:CDP) (EC 2.7.4.6), encoded by ndk [WP_068961343_1].
- CTP + H2O → CDP + H+ + Phosphate in the cytosol. Nucleoside-triphosphatase (CTP) (EC 3.6.1.5), encoded by rsgA [WP_068961253_1].
- CDP + Reduced thioredoxin → DCDP + H2O + Oxidized thioredoxin in the cytosol. Ribonucleoside-diphosphate reductase (CDP) (EC 1.17.4.1), encoded by A4V02_RS06695 [WP_068960751_1] or trxA [WP_068960765_1].
- ATP + DCMP ⇌ ADP + DCDP in the cytosol. Cytidylate kinase (dCMP) (EC 2.7.4.25), encoded by cmk [WP_068960327_1].
- ATP + DCDP ⇌ ADP + DCTP in the cytosol. Nucleoside-diphosphate kinase (ATP:dCDP) (EC 2.7.4.6), encoded by ndk [WP_068961343_1].
- DCTP + H2O → DCMP + H+ + Diphosphate in the cytosol. Nucleoside triphosphate pyrophosphorylase (dctp) (EC 3.6.1.65), encoded by mazG [WP_068960383_1].
- DCMP + H2O → Deoxycytidine + Phosphate in the cytosol. 5'-nucleotidase (dCMP) (EC 3.1.3.89), encoded by WP_068960466.1 or A4V02_RS09085 [WP_068962089_1].
- Deoxycytidine + H+ + H2O → Deoxyuridine + Ammonium in the cytosol. Deoxycytidine deaminase (EC 3.5.4.5), encoded by A4V02_RS04370 [WP_068962018_1].
- ATP + Deoxyuridine → ADP + DUMP + H+ in the cytosol. Deoxyuridine kinase (ATP:Deoxyuridine) (EC 2.7.1.21), encoded by A4V02_RS12325 [WP_068961683_1].
- DUMP + H2O → Deoxyuridine + Phosphate in the cytosol. 5'-nucleotidase (dUMP) (EC 3.1.3.89), encoded by WP_068960466.1 or A4V02_RS09085 [WP_068962089_1].
- DUMP + 5,10-Methylenetetrahydrofolate → 7,8-Dihydrofolate + DTMP in the cytosol. Thymidylate synthase (EC 2.1.1.45), encoded by A4V02_RS12040 [WP_068961636_1].
- ATP + DTMP ⇌ ADP + DTDP in the cytosol. DTMP kinase (EC 2.7.4.9), no gene assigned.
- ATP + DTDP ⇌ ADP + DTTP in the cytosol. Nucleoside-diphosphate kinase (ATP:dTDP) (EC 2.7.4.6), encoded by ndk [WP_068961343_1].
- DTTP + H2O → DTMP + H+ + Diphosphate in the cytosol. Nucleoside triphosphate pyrophosphorylase (dttp) (EC 3.6.1.19), encoded by mazG [WP_068960383_1].
- DTMP + H2O → Phosphate + Thymidine in the cytosol. 5'-nucleotidase (dTMP) (EC 3.1.3.89), encoded by WP_068960466.1 or A4V02_RS09085 [WP_068962089_1].
- ATP + Thymidine → ADP + DTMP + H+ in the cytosol. Thymidine kinase (ATP:thymidine) (EC 2.7.1.21), encoded by A4V02_RS12325 [WP_068961683_1].
- CTP + H2O → CMP + H+ + Diphosphate in the cytosol. Nucleoside triphosphate pyrophosphorylase (ctp) (EC 3.6.1.8), encoded by mazG [WP_068960383_1].
- CTP + Reduced thioredoxin → DCTP + H2O + Oxidized thioredoxin in the cytosol. Ribonucleoside triphosphate reductase  CTP (EC 1.17.4.2), encoded by A4V02_RS03190 [WP_068960199_1] or A4V02_RS08735 [WP_068961083_1].
- 2 GTP → 2 Diphosphate + Cyclic diguanosine monophosphate in the cytosol. Diguanylate cyclase, encoded by A4V02_RS03500 [WP_068960244_1] or rprY [WP_068960897_1] or A4V02_RS07740 [WP_084274037_1].
- GTP + 2 H2O → GMP + 2 H+ + 2 Phosphate in the cytosol. GTP diphosphohydrolase (EC 3.6.1.5), encoded by A4V02_RS11870 [WP_068961605_1].
- GTP + H+ + H2O → Ammonium + XTP in the cytosol. GTP amine hydrolysis (spontaneous), spontaneous (no gene).
- H2O + XTP → H+ + Diphosphate + Xanthosine 5'-phosphate in the cytosol. Nucleoside triphosphate pyrophosphorylase (xtp) (EC 3.6.1.66), encoded by A4V02_RS12125 [WP_068962156_1].
- H2O + 5-Phosphoguanylyl(3->5)guanosine → 2 GMP + H+ in the cytosol. Linear diguanylate phosphodiesterase, no gene assigned.
- ATP + GDP ⇌ ADP + GTP in the cytosol. Nucleoside-diphosphate kinase (ATP:GDP) (EC 2.7.4.6), encoded by ndk [WP_068961343_1].
- ATP + UDP ⇌ ADP + UTP in the cytosol. Nucleoside-diphosphate kinase (ATP:UDP) (EC 2.7.4.6), encoded by ndk [WP_068961343_1].
- H2O + UTP → H+ + Diphosphate + UMP in the cytosol. Nucleoside triphosphate pyrophosphorylase (utp) (EC 3.6.1.8), encoded by mazG [WP_068960383_1].
- Reduced thioredoxin + UTP → DUTP + H2O + Oxidized thioredoxin in the cytosol. Ribonucleoside triphosphate reductase  UTP (EC 1.17.4.2), encoded by A4V02_RS03190 [WP_068960199_1] or A4V02_RS08735 [WP_068961083_1].
- DUTP + H2O → DUMP + H+ + Diphosphate in the cytosol. DUTP diphosphatase (EC 3.6.1.23), encoded by dut [WP_068961947_1].
- ATP + DUDP ⇌ ADP + DUTP in the cytosol. Nucleoside-diphosphate kinase (ATP:dUDP) (EC 2.7.4.6), encoded by ndk [WP_068961343_1].
- ATP + H+ + Nicotinate D-ribonucleotide ⇌ Deamino-NAD+ + Diphosphate in the cytosol. Nicotinate-nucleotide adenylyltransferase (EC 2.7.7.18), encoded by nadD [WP_068960892_1].
- CMP + H2O → Cytidine + Phosphate in the cytosol. 5'-nucleotidase (CMP) (EC 3.1.3.91), encoded by WP_068960466.1 or A4V02_RS09085 [WP_068962089_1].
- Cytidine + H+ + H2O → Ammonium + Uridine in the cytosol. Cytidine deaminase (EC 3.5.4.5), encoded by A4V02_RS04370 [WP_068962018_1].
- ATP + Cytidine → ADP + CMP + H+ in the cytosol. ATP:cytidine 5'-phosphotransferase (EC 2.7.1.48), encoded by udk [WP_068959941_1].
- Cytidine + GTP → CMP + GDP + H+ in the cytosol. Cytidine kinase (GTP) (EC 2.7.1.48), encoded by udk [WP_068959941_1] or A4V02_RS13430 [WP_068961875_1].
- AMP + H2O → Adenosine + Phosphate in the cytosol. 5'-nucleotidase (AMP) (EC 3.1.3.5), encoded by WP_068960466.1 or A4V02_RS09085 [WP_068962089_1].
- Adenosine + ATP → ADP + AMP + H+ in the cytosol. Adenosine kinase (EC 2.7.1.74), encoded by A4V02_RS07785 [WP_068960922_1].
- GTP + H2O → GDP + H+ + Phosphate in the cytosol. Nucleoside-triphosphatase (GTP) (EC 3.6.5.6), encoded by rsgA [WP_068961253_1].
- GTP + H2O → GMP + H+ + Diphosphate in the cytosol. Nucleoside triphosphate pyrophosphorylase (gtp) (EC 3.6.1.8), encoded by mazG [WP_068960383_1].
- ATP + H2O → AMP + H+ + Diphosphate in the cytosol. Nucleoside triphosphate pyrophosphorylase (atp) (EC 3.6.1.8), encoded by mazG [WP_068960383_1].
- ADP + Reduced thioredoxin → DADP + H2O + Oxidized thioredoxin in the cytosol. Ribonucleoside-diphosphate reductase (ADP) (EC 1.17.4.1), encoded by A4V02_RS06695 [WP_068960751_1] or trxA [WP_068960765_1].
- ATP + DAMP ⇌ ADP + DADP in the cytosol. Deoxyadenylate kinase (EC 2.7.4.3), encoded by A4V02_RS07785 [WP_068960922_1] or A4V02_RS10290 [WP_068961332_1].
- ATP + DADP ⇌ ADP + DATP in the cytosol. Nucleoside-diphosphate kinase (ATP:dADP) (EC 2.7.4.6), encoded by ndk [WP_068961343_1].
- DATP + H+ + H2O → DITP + Ammonium in the cytosol. DATP amine hydrolysis (spontaneous), spontaneous (no gene).
- DITP + H2O → DIMP + H+ + Diphosphate in the cytosol. Nucleoside triphosphate pyrophosphorylase (ditp) (EC 3.6.1.66), encoded by mazG [WP_068960383_1] or A4V02_RS12125 [WP_068962156_1].
- DIMP + H2O → Deoxyinosine + Phosphate in the cytosol. 5'-nucleotidase (dIMP), encoded by WP_068960466.1.
- DATP + H2O → DAMP + H+ + Diphosphate in the cytosol. Nucleoside triphosphate pyrophosphorylase (datp) (EC 3.6.1.19), encoded by mazG [WP_068960383_1].
- DAMP + H2O → Deoxyadenosine + Phosphate in the cytosol. 5'-nucleotidase (dAMP) (EC 3.1.3.89), encoded by WP_068960466.1 or A4V02_RS09085 [WP_068962089_1].
- GDP + Reduced thioredoxin → DGDP + H2O + Oxidized thioredoxin in the cytosol. Ribonucleoside-diphosphate reductase (GDP) (EC 1.17.4.1), encoded by A4V02_RS06695 [WP_068960751_1] or trxA [WP_068960765_1].
- ATP + DGMP ⇌ ADP + DGDP in the cytosol. Deoxyguanylate kinase (dGMP:ATP) (EC 2.7.4.8), encoded by gmk [WP_068960893_1].
- ATP + DGDP ⇌ ADP + DGTP in the cytosol. Nucleoside-diphosphate kinase (ATP:dGDP) (EC 2.7.4.6), encoded by ndk [WP_068961343_1].
- DGTP + H2O → DGMP + H+ + Diphosphate in the cytosol. Nucleoside triphosphate pyrophosphorylase (dgtp) (EC 3.6.1.19), encoded by mazG [WP_068960383_1].
- DGMP + H2O → Deoxyguanosine + Phosphate in the cytosol. 5'-nucleotidase (dGMP) (EC 3.1.3.89), encoded by WP_068960466.1 or A4V02_RS09085 [WP_068962089_1].
- DGTP + H2O → Deoxyguanosine + Inorganic triphosphate in the cytosol. Nucleoside triphosphate tripolyhydrolase (EC 3.1.5.1), encoded by dgt [WP_068962135_1].
- Reduced thioredoxin + UDP → DUDP + H2O + Oxidized thioredoxin in the cytosol. Ribonucleoside-diphosphate reductase (UDP) (EC 1.17.4.1), encoded by A4V02_RS06695 [WP_068960751_1] or trxA [WP_068960765_1].
- ATP + Reduced thioredoxin → DATP + H2O + Oxidized thioredoxin in the cytosol. Ribonucleoside triphosphate reductase  ATP (EC 1.17.4.2), encoded by A4V02_RS03190 [WP_068960199_1] or A4V02_RS08735 [WP_068961083_1].
- GTP + Reduced thioredoxin → DGTP + H2O + Oxidized thioredoxin in the cytosol. Ribonucleoside triphosphate reductase  GTP (EC 1.17.4.2), encoded by A4V02_RS03190 [WP_068960199_1] or A4V02_RS08735 [WP_068961083_1].

Genes: A4V02_RS07785, gmk, A4V02_RS08065, A4V02_RS13755, hpt, A4V02_RS11990, lysS, A4V02_RS08340, A4V02_RS04370, udk, A4V02_RS13430, cmk, A4V02_RS10290, A4V02_RS03500, rprY, A4V02_RS07740, A4V02_RS12325, A4V02_RS09405, dut, A4V02_RS11870, guaD, ndk, nadD, WP_068960466.1, A4V02_RS09085, rsgA, mazG, A4V02_RS12125, dgt, A4V02_RS00930, A4V02_RS06695, trxA, A4V02_RS03190, A4V02_RS08735, A4V02_RS12040, pyrH, upp